Transport, mitochondrial in Mus musculus (part 9 of 9)
Subsystem of Astrocyte with PAP GSMM (SchroederLabWSU/ecMMU1868-TPS), a genome-scale metabolic model of Mus musculus. It holds 1583 reactions and 54 genes.

- Deoxyadenosine Diphosphate [cytoplasm] + Deoxyguanosine-5'-Diphosphate [mitochondrion] + 0.308071 prot_Q80XJ6 [cytoplasm] -> Deoxyadenosine Diphosphate [mitochondrion] + Deoxyguanosine-5'-Diphosphate [cytoplasm]. DADP transport via dGDP antiport, encoded by Slc25a19.
- Deoxyadenosine Diphosphate [mitochondrion] + Deoxythymidine-5'-Diphosphate [cytoplasm] + 0.308071 prot_Q80XJ6 [cytoplasm] -> Deoxyadenosine Diphosphate [cytoplasm] + Deoxythymidine-5'-Diphosphate [mitochondrion]. DTDP transport via dADP antiport, encoded by Slc25a19.
- ADP [mitochondrion] + Deoxyadenosine Diphosphate [cytoplasm] + 0.202185 prot_Q80XJ6 [cytoplasm] -> ADP [cytoplasm] + Deoxyadenosine Diphosphate [mitochondrion]. DADP transport via ADP antiport, encoded by Slc25a19.
- Deoxyadenosine Diphosphate [mitochondrion] + Deoxyuridine-5'-Triphosphate [cytoplasm] + 0.308071 prot_Q80XJ6 [cytoplasm] -> Deoxyadenosine Diphosphate [cytoplasm] + Deoxyuridine-5'-Triphosphate [mitochondrion]. DUTP transport via dADP antiport, encoded by Slc25a19.
- ATP [mitochondrion] + Deoxyadenosine Diphosphate [cytoplasm] + 0.224157 prot_Q80XJ6 [cytoplasm] -> ATP [cytoplasm] + Deoxyadenosine Diphosphate [mitochondrion]. DADP transport via ATP antiport, encoded by Slc25a19.
- Deoxyadenosine Diphosphate [mitochondrion] + Deoxythymidine-5'-Triphosphate [cytoplasm] + 0.308071 prot_Q80XJ6 [cytoplasm] -> Deoxyadenosine Diphosphate [cytoplasm] + Deoxythymidine-5'-Triphosphate [mitochondrion]. DTTP transport via dADP antiport, encoded by Slc25a19.
- Deoxyadenosine Diphosphate [mitochondrion] + Deoxycytidine-5'-Triphosphate [cytoplasm] + 0.21378 prot_Q80XJ6 [cytoplasm] -> Deoxyadenosine Diphosphate [cytoplasm] + Deoxycytidine-5'-Triphosphate [mitochondrion]. DCTP transport via dADP antiport, encoded by Slc25a19.
- Deoxyadenosine Diphosphate [mitochondrion] + Deoxyguanosine-5'-Triphosphate [cytoplasm] + 0.308071 prot_Q80XJ6 [cytoplasm] -> Deoxyadenosine Diphosphate [cytoplasm] + Deoxyguanosine-5'-Triphosphate [mitochondrion]. DGTP transport via dADP antiport, encoded by Slc25a19.
- Deoxyadenosine Diphosphate [mitochondrion] + Deoxyadenosine Triphosphate [cytoplasm] + 0.308071 prot_Q80XJ6 [cytoplasm] -> Deoxyadenosine Diphosphate [cytoplasm] + Deoxyadenosine Triphosphate [mitochondrion]. Deoxynucleotide carrier (datp), mitochondrial, encoded by Slc25a19.
- Deoxythymidine-5'-Diphosphate [mitochondrion] + Deoxyuridine-5'-Diphosphate [cytoplasm] + 0.28993 prot_Q80XJ6 [cytoplasm] -> Deoxythymidine-5'-Diphosphate [cytoplasm] + Deoxyuridine-5'-Diphosphate [mitochondrion]. DUDP transport via dTDP antiport, encoded by Slc25a19.
- ATP [mitochondrion] + Deoxythymidine-5'-Diphosphate [cytoplasm] + 0.224157 prot_Q80XJ6 [cytoplasm] -> ATP [cytoplasm] + Deoxythymidine-5'-Diphosphate [mitochondrion]. DTDP transport via ATP antiport, encoded by Slc25a19.
- Deoxythymidine-5'-Diphosphate [mitochondrion] + Deoxyuridine-5'-Triphosphate [cytoplasm] + 0.319055 prot_Q80XJ6 [cytoplasm] -> Deoxythymidine-5'-Diphosphate [cytoplasm] + Deoxyuridine-5'-Triphosphate [mitochondrion]. DUTP transport via dTDP antiport, encoded by Slc25a19.
- ADP [mitochondrion] + Deoxythymidine-5'-Diphosphate [cytoplasm] + 0.202185 prot_Q80XJ6 [cytoplasm] -> ADP [cytoplasm] + Deoxythymidine-5'-Diphosphate [mitochondrion]. DTDP transport via ADP antiport, encoded by Slc25a19.
- Deoxythymidine-5'-Diphosphate [mitochondrion] + Deoxythymidine-5'-Triphosphate [cytoplasm] + 0.315291 prot_Q80XJ6 [cytoplasm] -> Deoxythymidine-5'-Diphosphate [cytoplasm] + Deoxythymidine-5'-Triphosphate [mitochondrion]. Deoxynucleotide carrier (dttp), mitochondrial, encoded by Slc25a19.
- Deoxyguanosine-5'-Diphosphate [mitochondrion] + Deoxythymidine-5'-Diphosphate [cytoplasm] + 1.07037 prot_Q80XJ6 [cytoplasm] -> Deoxyguanosine-5'-Diphosphate [cytoplasm] + Deoxythymidine-5'-Diphosphate [mitochondrion]. DTDP transport via dGTP antiport, encoded by Slc25a19.
- ATP [mitochondrion] + Deoxyguanosine-5'-Diphosphate [cytoplasm] + 0.224157 prot_Q80XJ6 [cytoplasm] -> ATP [cytoplasm] + Deoxyguanosine-5'-Diphosphate [mitochondrion]. DGDP transport via ATP antiport, encoded by Slc25a19.
- Deoxyguanosine-5'-Diphosphate [mitochondrion] + Deoxyuridine-5'-Diphosphate [cytoplasm] + 0.28993 prot_Q80XJ6 [cytoplasm] -> Deoxyguanosine-5'-Diphosphate [cytoplasm] + Deoxyuridine-5'-Diphosphate [mitochondrion]. DUDP transport via dGDP antiport, encoded by Slc25a19.
- ADP [mitochondrion] + Deoxyguanosine-5'-Diphosphate [cytoplasm] + 0.202185 prot_Q80XJ6 [cytoplasm] -> ADP [cytoplasm] + Deoxyguanosine-5'-Diphosphate [mitochondrion]. Mitochondrial Carrier (MC) TCDB:2.A.29.16.1, encoded by Slc25a19.
- Deoxycytidine-5'-Diphosphate [cytoplasm] + Deoxyguanosine-5'-Diphosphate [mitochondrion] + 1.07037 prot_Q80XJ6 [cytoplasm] -> Deoxycytidine-5'-Diphosphate [mitochondrion] + Deoxyguanosine-5'-Diphosphate [cytoplasm]. DCDP transport via dGDP antiport, encoded by Slc25a19.
- Deoxycytidine-5'-Diphosphate [mitochondrion] + Deoxyuridine-5'-Diphosphate [cytoplasm] + 0.28993 prot_Q80XJ6 [cytoplasm] -> Deoxycytidine-5'-Diphosphate [cytoplasm] + Deoxyuridine-5'-Diphosphate [mitochondrion]. DUDP transport via dCDP antiport, encoded by Slc25a19.
- ADP [mitochondrion] + Deoxycytidine-5'-Diphosphate [cytoplasm] + 0.202185 prot_Q80XJ6 [cytoplasm] -> ADP [cytoplasm] + Deoxycytidine-5'-Diphosphate [mitochondrion]. DCDP transport via ADP antiport, encoded by Slc25a19.
- Deoxycytidine-5'-Diphosphate [mitochondrion] + Deoxythymidine-5'-Diphosphate [cytoplasm] + 1.07037 prot_Q80XJ6 [cytoplasm] -> Deoxycytidine-5'-Diphosphate [cytoplasm] + Deoxythymidine-5'-Diphosphate [mitochondrion]. DTDP transport via dCDP antiport, encoded by Slc25a19.
- ATP [mitochondrion] + Deoxycytidine-5'-Diphosphate [cytoplasm] + 0.224157 prot_Q80XJ6 [cytoplasm] -> ATP [cytoplasm] + Deoxycytidine-5'-Diphosphate [mitochondrion]. DCDP transport via ATP antiport, encoded by Slc25a19.
- Deoxyadenosine Triphosphate [cytoplasm] + Deoxycytidine-5'-Diphosphate [mitochondrion] + 0.3376 prot_Q80XJ6 [cytoplasm] -> Deoxyadenosine Triphosphate [mitochondrion] + Deoxycytidine-5'-Diphosphate [cytoplasm]. DATP transport via dCDP antiport, encoded by Slc25a19.
- Deoxycytidine-5'-Diphosphate [mitochondrion] + Deoxyuridine-5'-Triphosphate [cytoplasm] + 0.319055 prot_Q80XJ6 [cytoplasm] -> Deoxycytidine-5'-Diphosphate [cytoplasm] + Deoxyuridine-5'-Triphosphate [mitochondrion]. DUTP transport via dCDP antiport, encoded by Slc25a19.
- Deoxycytidine-5'-Diphosphate [mitochondrion] + Deoxythymidine-5'-Triphosphate [cytoplasm] + 0.315291 prot_Q80XJ6 [cytoplasm] -> Deoxycytidine-5'-Diphosphate [cytoplasm] + Deoxythymidine-5'-Triphosphate [mitochondrion]. DTTP transport via dCDP antiport, encoded by Slc25a19.
- Deoxycytidine-5'-Diphosphate [mitochondrion] + Deoxycytidine-5'-Triphosphate [cytoplasm] + 0.21378 prot_Q80XJ6 [cytoplasm] -> Deoxycytidine-5'-Diphosphate [cytoplasm] + Deoxycytidine-5'-Triphosphate [mitochondrion]. Deoxynucleotide carrier (dctp), mitochondrial, encoded by Slc25a19.
- Deoxycytidine-5'-Diphosphate [mitochondrion] + Deoxyguanosine-5'-Triphosphate [cytoplasm] + 1.07037 prot_Q80XJ6 [cytoplasm] -> Deoxycytidine-5'-Diphosphate [cytoplasm] + Deoxyguanosine-5'-Triphosphate [mitochondrion]. DGTP transport via dCDP antiport, encoded by Slc25a19.
- Deoxyadenosine Triphosphate [cytoplasm] + Deoxythymidine-5'-Diphosphate [mitochondrion] + 0.3376 prot_Q80XJ6 [cytoplasm] -> Deoxyadenosine Triphosphate [mitochondrion] + Deoxythymidine-5'-Diphosphate [cytoplasm]. DATP transport via dTDP antiport, encoded by Slc25a19.
- Deoxyguanosine-5'-Triphosphate [cytoplasm] + Deoxythymidine-5'-Diphosphate [mitochondrion] + 1.07037 prot_Q80XJ6 [cytoplasm] -> Deoxyguanosine-5'-Triphosphate [mitochondrion] + Deoxythymidine-5'-Diphosphate [cytoplasm]. DGTP transport via dTDP antiport, encoded by Slc25a19.
- Deoxyuridine-5'-Diphosphate [mitochondrion] + Deoxyuridine-5'-Triphosphate [cytoplasm] + 0.28993 prot_Q80XJ6 [cytoplasm] -> Deoxyuridine-5'-Diphosphate [cytoplasm] + Deoxyuridine-5'-Triphosphate [mitochondrion]. DUTP transport via dUDP antiport, encoded by Slc25a19.
- ADP [mitochondrion] + Deoxyuridine-5'-Diphosphate [cytoplasm] + 0.202185 prot_Q80XJ6 [cytoplasm] -> ADP [cytoplasm] + Deoxyuridine-5'-Diphosphate [mitochondrion]. DUDP transport via ADP antiport, encoded by Slc25a19.
- Deoxythymidine-5'-Triphosphate [cytoplasm] + Deoxyuridine-5'-Diphosphate [mitochondrion] + 0.28993 prot_Q80XJ6 [cytoplasm] -> Deoxythymidine-5'-Triphosphate [mitochondrion] + Deoxyuridine-5'-Diphosphate [cytoplasm]. DTTP transport via dUDP antiport, encoded by Slc25a19.
- ATP [mitochondrion] + Deoxyuridine-5'-Diphosphate [cytoplasm] + 0.224157 prot_Q80XJ6 [cytoplasm] -> ATP [cytoplasm] + Deoxyuridine-5'-Diphosphate [mitochondrion]. DUDP transport via ATP antiport, encoded by Slc25a19.
- Deoxyadenosine Triphosphate [cytoplasm] + Deoxyuridine-5'-Diphosphate [mitochondrion] + 0.28993 prot_Q80XJ6 [cytoplasm] -> Deoxyadenosine Triphosphate [mitochondrion] + Deoxyuridine-5'-Diphosphate [cytoplasm]. DATP transport via dUDP antiport, encoded by Slc25a19.
- Deoxycytidine-5'-Triphosphate [cytoplasm] + Deoxyuridine-5'-Diphosphate [mitochondrion] + 0.21378 prot_Q80XJ6 [cytoplasm] -> Deoxycytidine-5'-Triphosphate [mitochondrion] + Deoxyuridine-5'-Diphosphate [cytoplasm]. DCTP transport via dUDP antiport, encoded by Slc25a19.
- Deoxyguanosine-5'-Triphosphate [cytoplasm] + Deoxyuridine-5'-Diphosphate [mitochondrion] + 0.28993 prot_Q80XJ6 [cytoplasm] -> Deoxyguanosine-5'-Triphosphate [mitochondrion] + Deoxyuridine-5'-Diphosphate [cytoplasm]. DGTP transport via dUDP antiport, encoded by Slc25a19.
- Deoxyguanosine-5'-Diphosphate [mitochondrion] + Deoxyuridine-5'-Triphosphate [cytoplasm] + 0.319055 prot_Q80XJ6 [cytoplasm] -> Deoxyguanosine-5'-Diphosphate [cytoplasm] + Deoxyuridine-5'-Triphosphate [mitochondrion]. DUTP transport via dGDP antiport, encoded by Slc25a19.
- Deoxyguanosine-5'-Diphosphate [mitochondrion] + Deoxythymidine-5'-Triphosphate [cytoplasm] + 0.315291 prot_Q80XJ6 [cytoplasm] -> Deoxyguanosine-5'-Diphosphate [cytoplasm] + Deoxythymidine-5'-Triphosphate [mitochondrion]. DTTP transport via dGDP antiport, encoded by Slc25a19.
- Deoxycytidine-5'-Triphosphate [cytoplasm] + Deoxyguanosine-5'-Diphosphate [mitochondrion] + 0.21378 prot_Q80XJ6 [cytoplasm] -> Deoxycytidine-5'-Triphosphate [mitochondrion] + Deoxyguanosine-5'-Diphosphate [cytoplasm]. DCTP transport via dGDP antiport, encoded by Slc25a19.
- Deoxyguanosine-5'-Diphosphate [mitochondrion] + Deoxyguanosine-5'-Triphosphate [cytoplasm] + 1.07037 prot_Q80XJ6 [cytoplasm] -> Deoxyguanosine-5'-Diphosphate [cytoplasm] + Deoxyguanosine-5'-Triphosphate [mitochondrion]. DGTP transport via dGDP antiport, encoded by Slc25a19.
- Deoxyadenosine Triphosphate [cytoplasm] + Deoxyguanosine-5'-Diphosphate [mitochondrion] + 0.3376 prot_Q80XJ6 [cytoplasm] -> Deoxyadenosine Triphosphate [mitochondrion] + Deoxyguanosine-5'-Diphosphate [cytoplasm]. DATP transport via dGDP antiport, encoded by Slc25a19.
- H+ [cytoplasm] + (R)-Lactate [cytoplasm] + 0.501394 prot_P53986 [cytoplasm] -> H+ [mitochondrion] + (R)-Lactate [mitochondrion]. D lactate transport  mitochondrial, encoded by Slc16a1.
- H+ [mitochondrion] + (R)-Lactate [mitochondrion] + 0.501394 prot_P53986 [cytoplasm] -> H+ [cytoplasm] + (R)-Lactate [cytoplasm]. D lactate transport  mitochondrial (reversible), encoded by Slc16a1.
- Formaldehyde [mitochondrion] -> Formaldehyde [cytoplasm]. Formaldehyde transport via diffusion (mitochondrial), no gene assigned.
- Formaldehyde [cytoplasm] -> Formaldehyde [mitochondrion]. Formaldehyde transport via diffusion (mitochondrial) (reversible), no gene assigned.
- Formate [mitochondrion] -> Formate [cytoplasm]. Formate mitochondrial transport, no gene assigned.
- Formate [cytoplasm] -> Formate [mitochondrion]. Formate mitochondrial transport (reversible), no gene assigned.
- 5-Formiminotetrahydrofolate + 2 H+ + 848.287 prot_Q91XD4 -> 5,10-Methenyltetrahydrofolate + Ammonium in the cytoplasm. Formimidoyltransferase cyclodeaminase reversible (EC 4.3.1.4), encoded by Ftcd.
- 5,10-Methenyltetrahydrofolate + Ammonium + 848.287 prot_Q91XD4 -> 5-Formiminotetrahydrofolate + 2 H+ in the cytoplasm. Formimidoyltransferase cyclodeaminase reversible (reversible) (EC 4.3.1.4), encoded by Ftcd.
- L-Glutamate 5-Semialdehyde [mitochondrion] -> L-Glutamate 5-Semialdehyde [cytoplasm]. Glutamate semi-aldehyde transport, mitochondrial, no gene assigned.
- L-Glutamate 5-Semialdehyde [cytoplasm] -> L-Glutamate 5-Semialdehyde [mitochondrion]. Glutamate semi-aldehyde transport, mitochondrial (reversible), no gene assigned.
- Glyoxylate [cytoplasm] -> Glyoxylate [mitochondrion]. Glyoxylate transport, mitochondrial, no gene assigned.
- Glyoxylate [mitochondrion] -> Glyoxylate [cytoplasm]. Glyoxylate transport, mitochondrial (reversible), no gene assigned.
- Glycine Betaine [mitochondrion] -> Glycine Betaine [cytoplasm]. Glycine betaine transport via diffusion (mitochondria to cytosol), no gene assigned.
- Glycine Betaine [cytoplasm] -> Glycine Betaine [mitochondrion]. Glycine betaine transport via diffusion (mitochondria to cytosol) (reversible), no gene assigned.
- Glycolate [cytoplasm] -> Glycolate [mitochondrion]. Glycolate transport, mitochondria, no gene assigned.
- Glycolate [mitochondrion] -> Glycolate [cytoplasm]. Glycolate transport, mitochondria (reversible), no gene assigned.
- Glycerol [cytoplasm] -> Glycerol [mitochondrion]. Glycerol transport, no gene assigned.
- Glycerol [mitochondrion] -> Glycerol [cytoplasm]. Glycerol transport (reversible), no gene assigned.
- Glycine [cytoplasm] -> Glycine [mitochondrion]. Glycine passive transport to mitochondria, no gene assigned.
- Glycine [mitochondrion] -> Glycine [cytoplasm]. Glycine passive transport to mitochondria (reversible), no gene assigned.
- Hydroxymethylglutaryl Coenzyme A [cytoplasm] -> Hydroxymethylglutaryl Coenzyme A [mitochondrion]. Hydroxymethylglutaryl CoA reversible mitochondrial transport, no gene assigned.
- Hydroxymethylglutaryl Coenzyme A [mitochondrion] -> Hydroxymethylglutaryl Coenzyme A [cytoplasm]. Hydroxymethylglutaryl CoA reversible mitochondrial transport (reversible), no gene assigned.
- Pentanoyl Coenzyme A [cytoplasm] -> Pentanoyl Coenzyme A [mitochondrion]. HMR 0166, no gene assigned.
- Pentanoyl Coenzyme A [mitochondrion] -> Pentanoyl Coenzyme A [cytoplasm]. HMR 0166 (reversible), no gene assigned.
- Heptanoyl Coenzyme A [cytoplasm] -> Heptanoyl Coenzyme A [mitochondrion]. HMR 0172, no gene assigned.
- Heptanoyl Coenzyme A [mitochondrion] -> Heptanoyl Coenzyme A [cytoplasm]. HMR 0172 (reversible), no gene assigned.
- Nonanoyl Coenzyme A [cytoplasm] -> Nonanoyl Coenzyme A [mitochondrion]. HMR 0178, no gene assigned.
- Nonanoyl Coenzyme A [mitochondrion] -> Nonanoyl Coenzyme A [cytoplasm]. HMR 0178 (reversible), no gene assigned.
- Decanoyl Coenzyme A (N-C10:0 Coenzyme A) [cytoplasm] -> Decanoyl Coenzyme A (N-C10:0 Coenzyme A) [mitochondrion]. HMR 0182, no gene assigned.
- Decanoyl Coenzyme A (N-C10:0 Coenzyme A) [mitochondrion] -> Decanoyl Coenzyme A (N-C10:0 Coenzyme A) [cytoplasm]. HMR 0182 (reversible), no gene assigned.
- Undecanoyl Coenzyme A [cytoplasm] -> Undecanoyl Coenzyme A [mitochondrion]. HMR 0185, no gene assigned.
- Undecanoyl Coenzyme A [mitochondrion] -> Undecanoyl Coenzyme A [cytoplasm]. HMR 0185 (reversible), no gene assigned.
- Cardiolipin [cytoplasm] -> Cardiolipin [mitochondrion]. HMR 0587, no gene assigned.
- Cardiolipin [mitochondrion] -> Cardiolipin [cytoplasm]. HMR 0587 (reversible), no gene assigned.
- 5(S)-Hydroperoxyeicosatetraenoic Acid [cytoplasm] -> 5(S)-Hydroperoxyeicosatetraenoic Acid [mitochondrion]. HMR 0962, no gene assigned.
- 5(S)-Hydroperoxyeicosatetraenoic Acid [mitochondrion] -> 5(S)-Hydroperoxyeicosatetraenoic Acid [cytoplasm]. HMR 0962 (reversible), no gene assigned.
- 20-COOH-10,11-Dihydro-Leukotriene B4 [cytoplasm] -> 20-COOH-10,11-Dihydro-Leukotriene B4 [mitochondrion]. HMR 1243, no gene assigned.
- 20-COOH-10,11-Dihydro-Leukotriene B4 [mitochondrion] -> 20-COOH-10,11-Dihydro-Leukotriene B4 [cytoplasm]. HMR 1243 (reversible), no gene assigned.
- 10,11-Dihydro-12-Epi-Leukotriene B4 [cytoplasm] -> 10,11-Dihydro-12-Epi-Leukotriene B4 [mitochondrion]. HMR 1284, no gene assigned.
- 10,11-Dihydro-12-Epi-Leukotriene B4 [mitochondrion] -> 10,11-Dihydro-12-Epi-Leukotriene B4 [cytoplasm]. HMR 1284 (reversible), no gene assigned.
- 245.278 prot_Q4LDG0 [cytoplasm] + 3Alpha,7Alpha,12Alpha-Trihydroxy-5Beta-Cholestanoate [cytoplasm] -> 3Alpha,7Alpha,12Alpha-Trihydroxy-5Beta-Cholestanoate [mitochondrion]. Cholate Coenzyme A Ligase, encoded by Slc27a5.
- 245.278 prot_Q4LDG0 [cytoplasm] + 3Alpha,7Alpha,12Alpha-Trihydroxy-5Beta-Cholestanoate [mitochondrion] -> 3Alpha,7Alpha,12Alpha-Trihydroxy-5Beta-Cholestanoate [cytoplasm]. Cholate Coenzyme A Ligase (reversible), encoded by Slc27a5.
- 8.65956 prot_O35488 [cytoplasm] + 3Alpha,7Alpha,12Alpha-Trihydroxy-5Beta-Cholestanoate [cytoplasm] -> 3Alpha,7Alpha,12Alpha-Trihydroxy-5Beta-Cholestanoate [mitochondrion]. Cholate Coenzyme A Ligase, encoded by Slc27a2.
- 8.65956 prot_O35488 [cytoplasm] + 3Alpha,7Alpha,12Alpha-Trihydroxy-5Beta-Cholestanoate [mitochondrion] -> 3Alpha,7Alpha,12Alpha-Trihydroxy-5Beta-Cholestanoate [cytoplasm]. Cholate Coenzyme A Ligase (reversible), encoded by Slc27a2.
- (25R)-3Alpha,7Alpha,12Alpha-Trihydroxy-5Beta-Cholestan-26-Oyl Coenzyme A [cytoplasm] + 2.2834 prot_O88962 [cytoplasm] -> (25R)-3Alpha,7Alpha,12Alpha-Trihydroxy-5Beta-Cholestan-26-Oyl Coenzyme A [mitochondrion]. 7Alpha-Hydroxycholest-4-En-3-One 12Alpha-Hydroxylase, encoded by Cyp8b1.
- (25R)-3Alpha,7Alpha,12Alpha-Trihydroxy-5Beta-Cholestan-26-Oyl Coenzyme A [mitochondrion] + 2.2834 prot_O88962 [cytoplasm] -> (25R)-3Alpha,7Alpha,12Alpha-Trihydroxy-5Beta-Cholestan-26-Oyl Coenzyme A [cytoplasm]. 7Alpha-Hydroxycholest-4-En-3-One 12Alpha-Hydroxylase (reversible), encoded by Cyp8b1.
- 27-Hydroxycholesterol [cytoplasm] -> 27-Hydroxycholesterol [mitochondrion]. HMR 1764, no gene assigned.
- 27-Hydroxycholesterol [mitochondrion] -> 27-Hydroxycholesterol [cytoplasm]. HMR 1764 (reversible), no gene assigned.
- Calcitriol [cytoplasm] -> Calcitriol [mitochondrion]. HMR 2127, no gene assigned.
- Calcitriol [mitochondrion] -> Calcitriol [cytoplasm]. HMR 2127 (reversible), no gene assigned.
- Nicotinamide Ribotide [cytoplasm] -> Nicotinamide Ribotide [mitochondrion]. HMR 4266, no gene assigned.
- Nicotinamide Ribotide [mitochondrion] -> Nicotinamide Ribotide [cytoplasm]. HMR 4266 (reversible), no gene assigned.
- Protoporphyrin [cytoplasm] + 11.263 prot_O70322 [cytoplasm] -> Protoporphyrin [mitochondrion]. HMR 4756, encoded by Abcb6.
- Protoporphyrin [mitochondrion] + 11.263 prot_O70322 [cytoplasm] -> Protoporphyrin [cytoplasm]. HMR 4756 (reversible), encoded by Abcb6.
- Dihydrolipoamide [cytoplasm] + H+ [cytoplasm] -> Dihydrolipoamide [mitochondrion] + H+ [mitochondrion]. HMR 6408, no gene assigned.
- Dihydrolipoamide [mitochondrion] + H+ [mitochondrion] -> Dihydrolipoamide [cytoplasm] + H+ [cytoplasm]. HMR 6408 (reversible), no gene assigned.
- H+ [cytoplasm] + 0.00605086 prot_D3Z563 [cytoplasm] + Succinyl Coenzyme A [cytoplasm] -> H+ [mitochondrion] + Succinyl Coenzyme A [mitochondrion]. HMR 7757, encoded by Dbi.
- H+ [mitochondrion] + 0.00605086 prot_D3Z563 [cytoplasm] + Succinyl Coenzyme A [mitochondrion] -> H+ [cytoplasm] + Succinyl Coenzyme A [cytoplasm]. HMR 7757 (reversible), encoded by Dbi.
- Choloyl Coenzyme A [cytoplasm] + H+ [cytoplasm] + 0.217395 prot_D3Z563 [cytoplasm] -> Choloyl Coenzyme A [mitochondrion] + H+ [mitochondrion]. HMR 7758, encoded by Dbi.
- Choloyl Coenzyme A [mitochondrion] + H+ [mitochondrion] + 0.217395 prot_D3Z563 [cytoplasm] -> Choloyl Coenzyme A [cytoplasm] + H+ [cytoplasm]. HMR 7758 (reversible), encoded by Dbi.
- (S)-Lactaldehyde [cytoplasm] -> (S)-Lactaldehyde [mitochondrion]. HMR 8505, no gene assigned.
- (S)-Lactaldehyde [mitochondrion] -> (S)-Lactaldehyde [cytoplasm]. HMR 8505 (reversible), no gene assigned.
- (R)-S-Lactoylglutathionate [cytoplasm] -> (R)-S-Lactoylglutathionate [mitochondrion]. HMR 8510, no gene assigned.
- (R)-S-Lactoylglutathionate [mitochondrion] -> (R)-S-Lactoylglutathionate [cytoplasm]. HMR 8510 (reversible), no gene assigned.
- 3-Hydroxypyruvate [cytoplasm] -> 3-Hydroxypyruvate [mitochondrion]. HMR 8776, no gene assigned.
- 3-Hydroxypyruvate [mitochondrion] -> 3-Hydroxypyruvate [cytoplasm]. HMR 8776 (reversible), no gene assigned.
- Itaconic Acid [cytoplasm] -> Itaconic Acid [mitochondrion]. HMR 9174, no gene assigned.
- Itaconic Acid [mitochondrion] -> Itaconic Acid [cytoplasm]. HMR 9174 (reversible), no gene assigned.
- Hexanoate (N-C6:0) [mitochondrion] -> Hexanoate (N-C6:0) [cytoplasm]. Transport of Hexanoate (N-C6:0), Mitochondrial, no gene assigned.
- Hexanoate (N-C6:0) [cytoplasm] -> Hexanoate (N-C6:0) [mitochondrion]. Transport of Hexanoate (N-C6:0), Mitochondrial (reversible), no gene assigned.
- Indol-3-Ylacetaldehyde [cytoplasm] -> Indol-3-Ylacetaldehyde [mitochondrion]. Indole 3 acetaldehyde mitochondrial transport via diffusion, no gene assigned.
- Indol-3-Ylacetaldehyde [mitochondrion] -> Indol-3-Ylacetaldehyde [cytoplasm]. Indole 3 acetaldehyde mitochondrial transport via diffusion (reversible), no gene assigned.
- L-Isoleucine [mitochondrion] -> L-Isoleucine [cytoplasm]. Isoleucine transport from mitochondria to cytosol, no gene assigned.
- L-Isoleucine [cytoplasm] -> L-Isoleucine [mitochondrion]. Isoleucine transport from mitochondria to cytosol (reversible), no gene assigned.
- Indole-3-Acetate [cytoplasm] -> Indole-3-Acetate [mitochondrion]. Indole 3 acetate mitochondrial transport via diffusion, no gene assigned.
- Indole-3-Acetate [mitochondrion] -> Indole-3-Acetate [cytoplasm]. Indole 3 acetate mitochondrial transport via diffusion (reversible), no gene assigned.
- L-Leucine [cytoplasm] -> L-Leucine [mitochondrion]. Leucine mitochondrial transport, no gene assigned.
- L-Leucine [mitochondrion] -> L-Leucine [cytoplasm]. Leucine mitochondrial transport (reversible), no gene assigned.
- H+ [mitochondrion] + Lipoamide [mitochondrion] -> H+ [cytoplasm] + Lipoamide [cytoplasm]. Transport of Lipoamide, Mitochondrial, no gene assigned.
- H+ [cytoplasm] + Lipoamide [cytoplasm] -> H+ [mitochondrion] + Lipoamide [mitochondrion]. Transport of Lipoamide, Mitochondrial (reversible), no gene assigned.
- 5,10-Methylenetetrahydrofolate [cytoplasm] -> 5,10-Methylenetetrahydrofolate [mitochondrion]. 5,10-Methylenetetrahydrofolate transport from the cytosol to the mitochondria, no gene assigned.
- 5,10-Methylenetetrahydrofolate [mitochondrion] -> 5,10-Methylenetetrahydrofolate [cytoplasm]. 5,10-Methylenetetrahydrofolate transport from the cytosol to the mitochondria (reversible), no gene assigned.
- Methylmalonate [mitochondrion] -> Methylmalonate [cytoplasm]. Transport of Methylmalonate, Mitochondrial, no gene assigned.
- Methylmalonate [cytoplasm] -> Methylmalonate [mitochondrion]. Transport of Methylmalonate, Mitochondrial (reversible), no gene assigned.
- N-Acetyl-L-Cysteine [mitochondrion] -> N-Acetyl-L-Cysteine [cytoplasm]. Transport of N-Acetyl-L-Cysteine into Cytosol, no gene assigned.
- N-Acetyl-L-Cysteine [cytoplasm] -> N-Acetyl-L-Cysteine [mitochondrion]. Transport of N-Acetyl-L-Cysteine into Cytosol (reversible), no gene assigned.
- Superoxide [cytoplasm] -> Superoxide [mitochondrion]. Superoxide anion transport via diffusion (mitochondria), no gene assigned.
- Superoxide [mitochondrion] -> Superoxide [cytoplasm]. Superoxide anion transport via diffusion (mitochondria) (reversible), no gene assigned.
- Phenylacetaldehyde [cytoplasm] -> Phenylacetaldehyde [mitochondrion]. Phenylacetaldehyde transport  mitochondrial, no gene assigned.
- Phenylacetaldehyde [mitochondrion] -> Phenylacetaldehyde [cytoplasm]. Phenylacetaldehyde transport  mitochondrial (reversible), no gene assigned.
- Phosphatidate [cytoplasm] -> Phosphatidate [mitochondrion]. Transport of Phosphatidate, Mitochondrial, no gene assigned.
- Phosphatidate [mitochondrion] -> Phosphatidate [cytoplasm]. Transport of Phosphatidate, Mitochondrial (reversible), no gene assigned.
- ATP [cytoplasm] + H2O [cytoplasm] + Phosphatidylethanolamine [cytoplasm] + 17.0782 prot_E9Q4J5 [cytoplasm] -> ADP [cytoplasm] + H+ [cytoplasm] + Phosphatidylethanolamine [mitochondrion] + Orthophosphate [cytoplasm]. Phosphatidylethanolamine flippase, encoded by Atp8a1.
- Phosphatidylethanolamine [mitochondrion] -> Phosphatidylethanolamine [cytoplasm]. Phosphatidylethanolamine scramblase (reversible), no gene assigned.
- ATP [cytoplasm] + H2O [cytoplasm] + Phosphatidylethanolamine [cytoplasm] + 28.5048 prot_A0A140LHF0 [cytoplasm] -> ADP [cytoplasm] + H+ [cytoplasm] + Phosphatidylethanolamine [mitochondrion] + Orthophosphate [cytoplasm]. Phosphatidylethanolamine flippase, encoded by Atp10a.
- Phosphatidylethanolamine [cytoplasm] -> Phosphatidylethanolamine [mitochondrion]. Phosphatidylethanolamine scramblase, no gene assigned.
- Phosphatidylglycerol [mitochondrion] -> Phosphatidylglycerol [cytoplasm]. Transport of Phosphatidylglycerol, Endoplasmatic Reticulum, no gene assigned.
- Phosphatidylglycerol [cytoplasm] -> Phosphatidylglycerol [mitochondrion]. Transport of Phosphatidylglycerol, Endoplasmatic Reticulum (reversible), no gene assigned.
- Phosphatidyl Glycerol Phosphate [mitochondrion] -> Phosphatidyl Glycerol Phosphate [cytoplasm]. Transport of Phosphatidyl Glycerol Phosphate, Mitochondrial, no gene assigned.
- Phosphatidyl Glycerol Phosphate [cytoplasm] -> Phosphatidyl Glycerol Phosphate [mitochondrion]. Transport of Phosphatidyl Glycerol Phosphate, Mitochondrial (reversible), no gene assigned.
- Phenylacetylglycine [mitochondrion] -> Phenylacetylglycine [cytoplasm]. Transport of Phenylacetylglycine, Mitochondrial, no gene assigned.
- Phenylacetylglycine [cytoplasm] -> Phenylacetylglycine [mitochondrion]. Transport of Phenylacetylglycine, Mitochondrial (reversible), no gene assigned.
- Protoheme [mitochondrion] -> Protoheme [cytoplasm]. Protoheme transport (mitochondria), no gene assigned.
- Protoheme [cytoplasm] -> Protoheme [mitochondrion]. Protoheme transport (mitochondria) (reversible), no gene assigned.
- H+ [cytoplasm] + L-Phenylalanine [cytoplasm] -> H+ [mitochondrion] + L-Phenylalanine [mitochondrion]. Phenylalanine mitochondrial transport via proton symport, no gene assigned.
- H+ [cytoplasm] + L-Phenylalanine [mitochondrion] -> H+ [mitochondrion] + L-Phenylalanine [cytoplasm]. Transport reaction, no gene assigned.
- H+ [mitochondrion] + Keto-Phenylpyruvate [mitochondrion] + 0.00131164 prot_A0A0A6YY89 [cytoplasm] + 0.00282958 prot_D3YWY6 [cytoplasm] -> H+ [cytoplasm] + Keto-Phenylpyruvate [cytoplasm]. Transport of Phenylpyruvate via Proton Symport, Mitochondrial, encoded by Mpc1 and Mpc2.
- H+ [cytoplasm] + Keto-Phenylpyruvate [cytoplasm] + 0.00131164 prot_A0A0A6YY89 [cytoplasm] + 0.00282958 prot_D3YWY6 [cytoplasm] -> H+ [mitochondrion] + Keto-Phenylpyruvate [mitochondrion]. Transport of Phenylpyruvate via Proton Symport, Mitochondrial (reversible), encoded by Mpc1 and Mpc2.
- Propanoyl Coenzyme A [cytoplasm] -> Propanoyl Coenzyme A [mitochondrion]. Propanoyl-CoA transport, mitochondria, no gene assigned.
- Propanoyl Coenzyme A [mitochondrion] -> Propanoyl Coenzyme A [cytoplasm]. Propanoyl-CoA transport, mitochondria (reversible), no gene assigned.
- Pregnenolone [cytoplasm] -> Pregnenolone [mitochondrion]. Pregnenolone intracellular transport, no gene assigned.
- Pregnenolone [mitochondrion] -> Pregnenolone [cytoplasm]. Pregnenolone intracellular transport (reversible), no gene assigned.
- Prostaglandin E2 [mitochondrion] -> Prostaglandin E2 [cytoplasm]. Transport of Prostaglandin E2, Mitochondrial, no gene assigned.
- Prostaglandin E2 [cytoplasm] -> Prostaglandin E2 [mitochondrion]. Transport of Prostaglandin E2, Mitochondrial (reversible), no gene assigned.
- L-Saccharopinate [cytoplasm] -> L-Saccharopinate [mitochondrion]. Transport of L-Saccharopinate, Intracellular, no gene assigned.
- L-Saccharopinate [mitochondrion] -> L-Saccharopinate [cytoplasm]. Transport of L-Saccharopinate, Intracellular (reversible), no gene assigned.
- Succinic Semialdehyde [mitochondrion] -> Succinic Semialdehyde [cytoplasm]. Transport of Succinic Semialdehyde, Mitochondrial, no gene assigned.
- Succinic Semialdehyde [cytoplasm] -> Succinic Semialdehyde [mitochondrion]. Transport of Succinic Semialdehyde, Mitochondrial (reversible), no gene assigned.
- Trans-4-Coumarate [mitochondrion] -> Trans-4-Coumarate [cytoplasm]. Transport of Trans-4-Coumarate, Mitochondrial, no gene assigned.
- Trans-4-Coumarate [cytoplasm] -> Trans-4-Coumarate [mitochondrion]. Transport of Trans-4-Coumarate, Mitochondrial (reversible), no gene assigned.
- (9Z,12Z,15Z,18Z,21Z)-Tetracosapentaenoyl Coenzyme A [cytoplasm] -> (9Z,12Z,15Z,18Z,21Z)-Tetracosapentaenoyl Coenzyme A [mitochondrion]. Fatty Acid Intracellular Transport, Mitochondrial, no gene assigned.
- (9Z,12Z,15Z,18Z,21Z)-Tetracosapentaenoyl Coenzyme A [mitochondrion] -> (9Z,12Z,15Z,18Z,21Z)-Tetracosapentaenoyl Coenzyme A [cytoplasm]. Fatty Acid Intracellular Transport, Mitochondrial (reversible), no gene assigned.
- Tetracosa-6,9,12,15,18-All-Cis-Pentaenoyl Coenzyme A [cytoplasm] -> Tetracosa-6,9,12,15,18-All-Cis-Pentaenoyl Coenzyme A [mitochondrion]. Fatty Acid Intracellular Transport, Mitochondrial, no gene assigned.
- Tetracosa-6,9,12,15,18-All-Cis-Pentaenoyl Coenzyme A [mitochondrion] -> Tetracosa-6,9,12,15,18-All-Cis-Pentaenoyl Coenzyme A [cytoplasm]. Fatty Acid Intracellular Transport, Mitochondrial (reversible), no gene assigned.
- (9Z,12Z,15Z,18Z)-Tetracosatetraenoyl Coenzyme A [cytoplasm] -> (9Z,12Z,15Z,18Z)-Tetracosatetraenoyl Coenzyme A [mitochondrion]. Fatty Acid Intracellular Transport, Mitochondrial, no gene assigned.
- (9Z,12Z,15Z,18Z)-Tetracosatetraenoyl Coenzyme A [mitochondrion] -> (9Z,12Z,15Z,18Z)-Tetracosatetraenoyl Coenzyme A [cytoplasm]. Fatty Acid Intracellular Transport, Mitochondrial (reversible), no gene assigned.
- 5,6,7,8-Tetrahydrofolate [cytoplasm] -> 5,6,7,8-Tetrahydrofolate [mitochondrion]. 5,6,7,8-Tetrahydrofolate transport, diffusion, mitochondrial, no gene assigned.
- 5,6,7,8-Tetrahydrofolate [mitochondrion] -> 5,6,7,8-Tetrahydrofolate [cytoplasm]. 5,6,7,8-Tetrahydrofolate transport, diffusion, mitochondrial (reversible), no gene assigned.
- H2O [mitochondrion] + Thiamin Monophosphate [cytoplasm] -> H2O [cytoplasm] + Thiamin Monophosphate [mitochondrion]. Thiamine monophosphate transport, mitochondrial, no gene assigned.
- H2O [cytoplasm] + Thiamin Monophosphate [mitochondrion] -> H2O [mitochondrion] + Thiamin Monophosphate [cytoplasm]. Thiamine monophosphate transport, mitochondrial (reversible), no gene assigned.
- 4.86486 prot_A8VP81 [cytoplasm] + Thymidine [cytoplasm] -> Thymidine [mitochondrion]. Thymd transport, encoded by Slc29a1.
- 4.86486 prot_A8VP81 [cytoplasm] + Thymidine [mitochondrion] -> Thymidine [cytoplasm]. Thymd transport (reversible), encoded by Slc29a1.
- L-Valine [cytoplasm] -> L-Valine [mitochondrion]. Valine reversible mitochondrial transport, no gene assigned.
- L-Valine [mitochondrion] -> L-Valine [cytoplasm]. Valine reversible mitochondrial transport (reversible), no gene assigned.
- 27-Hydroxycholesterol [endoplasmic_reticulum] -> 27-Hydroxycholesterol [mitochondrion]. 27 hydroxy cholesterol transport, no gene assigned.
- 27-Hydroxycholesterol [mitochondrion] -> 27-Hydroxycholesterol [endoplasmic_reticulum]. 27 hydroxy cholesterol transport (reversible), no gene assigned.
- 27-Hydroxycholesterol [mitochondrion] -> 27-Hydroxycholesterol [cytoplasm]. Transport of 26-Hydroxycholesterol, Intracellular, no gene assigned.
- 27-Hydroxycholesterol [cytoplasm] -> 27-Hydroxycholesterol [mitochondrion]. Transport of 26-Hydroxycholesterol, Intracellular (reversible), no gene assigned.
- 5Beta-Cholestane-3Alpha,7Alpha-Diol [cytoplasm] -> 5Beta-Cholestane-3Alpha,7Alpha-Diol [mitochondrion]. Lipid, flip-flop intracellular transport, no gene assigned.
- 5Beta-Cholestane-3Alpha,7Alpha-Diol [mitochondrion] -> 5Beta-Cholestane-3Alpha,7Alpha-Diol [cytoplasm]. Lipid, flip-flop intracellular transport (reversible), no gene assigned.
- 5Beta-Cholestane-3Alpha,7Alpha,12Alpha-Triol [cytoplasm] -> 5Beta-Cholestane-3Alpha,7Alpha,12Alpha-Triol [mitochondrion]. Lipid, flip-flop intracellular transport, no gene assigned.
- 5Beta-Cholestane-3Alpha,7Alpha,12Alpha-Triol [mitochondrion] -> 5Beta-Cholestane-3Alpha,7Alpha,12Alpha-Triol [cytoplasm]. Lipid, flip-flop intracellular transport (reversible), no gene assigned.
- Putrescine [mitochondrion] -> Putrescine [cytoplasm]. Active transport, no gene assigned.
- Putrescine [cytoplasm] -> Putrescine [mitochondrion]. Active transport (reversible), no gene assigned.
- Pantetheine [mitochondrion] -> Pantetheine [cytoplasm]. Facilitated diffusion, no gene assigned.
- Pantetheine [cytoplasm] -> Pantetheine [mitochondrion]. Facilitated diffusion (reversible), no gene assigned.
- 5Beta-Cholestane-3Alpha,7Alpha,26-Triol [mitochondrion] -> 5Beta-Cholestane-3Alpha,7Alpha,26-Triol [cytoplasm]. Postulated transport reaction, no gene assigned.
- 5Beta-Cholestane-3Alpha,7Alpha,26-Triol [cytoplasm] -> 5Beta-Cholestane-3Alpha,7Alpha,26-Triol [mitochondrion]. Postulated transport reaction (reversible), no gene assigned.
- Deoxythymidine-5'-Phosphate [cytoplasm] -> Deoxythymidine-5'-Phosphate [mitochondrion]. Facilitated diffusion, no gene assigned.
- Deoxythymidine-5'-Phosphate [mitochondrion] -> Deoxythymidine-5'-Phosphate [cytoplasm]. Facilitated diffusion (reversible), no gene assigned.
- 2-Oxobutanoate [cytoplasm] + H+ [cytoplasm] + 13.3701 prot_O70451 [cytoplasm] -> 2-Oxobutanoate [mitochondrion] + H+ [mitochondrion]. TCDB:2.A.1.13.5 TCDB:2.A.1.13.1, encoded by Slc16a7.
- 2-Oxobutanoate [mitochondrion] + H+ [cytoplasm] + 13.3701 prot_O70451 [cytoplasm] -> 2-Oxobutanoate [cytoplasm] + H+ [mitochondrion]. TCDB:2.A.1.13.5 TCDB:2.A.1.13.1, encoded by Slc16a7.
- 2-Oxobutanoate [cytoplasm] + H+ [cytoplasm] + 0.662852 prot_P53986 [cytoplasm] -> 2-Oxobutanoate [mitochondrion] + H+ [mitochondrion]. TCDB:2.A.1.13.5 TCDB:2.A.1.13.1, encoded by Slc16a1.
- 2-Oxobutanoate [mitochondrion] + H+ [cytoplasm] + 0.662852 prot_P53986 [cytoplasm] -> 2-Oxobutanoate [cytoplasm] + H+ [mitochondrion]. TCDB:2.A.1.13.5 TCDB:2.A.1.13.1, encoded by Slc16a1.
- Octadecenoyl Coenzyme A (N-C18:1 Coenzyme A) [cytoplasm] -> Octadecenoyl Coenzyme A (N-C18:1 Coenzyme A) [mitochondrion]. Postulated transport reaction, no gene assigned.
- Octadecenoyl Coenzyme A (N-C18:1 Coenzyme A) [mitochondrion] -> Octadecenoyl Coenzyme A (N-C18:1 Coenzyme A) [cytoplasm]. Postulated transport reaction (reversible), no gene assigned.
- Palmitoleyl Coenzyme A [cytoplasm] -> Palmitoleyl Coenzyme A [mitochondrion]. Postulated transport reaction, no gene assigned.
- Palmitoleyl Coenzyme A [mitochondrion] -> Palmitoleyl Coenzyme A [cytoplasm]. Postulated transport reaction (reversible), no gene assigned.
- L-Homoserine [mitochondrion] -> L-Homoserine [cytoplasm]. Transport of L-Homoserine, Mitochondrial, no gene assigned.
- L-Homoserine [cytoplasm] -> L-Homoserine [mitochondrion]. Transport of L-Homoserine, Mitochondrial (reversible), no gene assigned.
- L-Allysine [cytoplasm] + L-2-Aminoadipate [mitochondrion] -> L-Allysine [mitochondrion] + L-2-Aminoadipate [cytoplasm]. Postulated transport reaction, no gene assigned.
- L-Allysine [mitochondrion] + L-2-Aminoadipate [cytoplasm] -> L-Allysine [cytoplasm] + L-2-Aminoadipate [mitochondrion]. Postulated transport reaction (reversible), no gene assigned.